BiGGr 2763104_3: Reactions with no subsystem (part 3 of 4)
Organism: Escherichia coli O150:H6 (genome 2763104.3)
580 reactions and 249 genes.

283. Rhamanosyl-N-acetylglucosamyl-undecaprenyl diphosphate O-acetyltransferase (LPS O16 antigen biosynthesis)
   acetyl-CoA(4-) + Rhamanosyl-N-acetylglucosamyl-undecaprenyl diphosphate -> O-acetyl-rhamanosyl-N-acetylglucosamyl-undecaprenyl diphosphate + coenzyme A(4-)  (cytosol)
   Genes: GAP

284. Glucosyltransferase I (LPS O16 antigen biosynthesis)
   O-acetyl-rhamanosyl-N-acetylglucosamyl-undecaprenyl diphosphate + UDP-alpha-D-glucose(2-) -> Glucosyl-O-acetyl-rhamanosyl-N-acetylglucosamyl-undecaprenyl diphosphate + hydron + UDP(3-)  (cytosol)
   Genes: GAP

285. Galactofuranosyltransferase (LPS O16 antigen biosynthesis)
   Glucosyl-O-acetyl-rhamanosyl-N-acetylglucosamyl-undecaprenyl diphosphate + UDP-alpha-D-galactofuranose(2-) -> Galactofuranosyl-glucosyl-O-acetyl-rhamanosyl-N-acetylglucosamyl-undecaprenyl diphosphate + hydron + UDP(3-)  (cytosol)
   Genes: GAP

286. Glucosyltransferase II (LPS O16 antigen biosynthesis)
   Galactofuranosyl-glucosyl-O-acetyl-rhamanosyl-N-acetylglucosamyl-undecaprenyl diphosphate + UDP-alpha-D-glucose(2-) -> hydron + O16 antigen undecaprenyl diphosphate + UDP(3-)  (cytosol)

287. Poly-?-1,6-N-acetyl-D-glucosamine synthase
   Poly-?-1,6-N-acetyl-D-glucosamine + UDP(3-) <-> UDP-N-acetyl-alpha-D-glucosamine(2-)  (cytosol)
   Genes: EIHJDBNP_03056 and EIHJDBNP_03057

288. Acylphosphatase (C14:0)
   water + Tetradecanoyl-phosphate (n-C14:0) -> 2 hydron + hydrogenphosphate + tetradecanoate  (cytosol)
   Genes: EIHJDBNP_02997

289. 2-acyl-glycerophospho-ethanolamine acyltransferase (n-C14:0)
   PE(0:0/14:0) + ATP(4-) + tetradecanoate -> adenosine 5'-monophosphate(2-) + Phosphatidylethanolamine (ditetradecanoyl, n-C14:0) + diphosphate(3-)  (cytosol)
   Genes: EIHJDBNP_00299

290. 2-acyl-glycerophospho-glycerol acyltransferase (n-C14:0)
   2-Acyl-sn-glycero-3-phosphoglycerol (n-C14:0) + ATP(4-) + tetradecanoate -> adenosine 5'-monophosphate(2-) + Phosphatidylglycerol (ditetradecanoyl, n-C14:0) + diphosphate(3-)  (cytosol)
   Genes: EIHJDBNP_00299

291. Lysophospholipase L2 (acyltransferase, 2-acyl-glycerophosphoglycerol, n-C14:0)
   2-Acyl-sn-glycero-3-phosphoglycerol (n-C14:0) + Phosphatidylglycerol (ditetradecanoyl, n-C14:0) -> Acyl phosphatidylglycerol (n-C14:0) + sn-glycero-3-phosphoglycerol(1-)  (cytosol)
   Genes: EIHJDBNP_01417

292. Lysophospholipase L2 (acyltransferase, 2-acyl-glycerophosphoethanolamine, n-C14:0)
   PE(0:0/14:0) + Phosphatidylglycerol (ditetradecanoyl, n-C14:0) -> Acyl phosphatidylglycerol (n-C14:0) + glycerophosphatidylethanolamine  (cytosol)
   Genes: EIHJDBNP_01417

293. SUF Cysteine desulfuration
   L-cysteine zwitterion + SufSE sulfur acceptor complex -> L-alanine + SufSE with bound sulfur  (cytosol)
   Genes: EIHJDBNP_03782 and EIHJDBNP_03781

294. Ferrichrome reductase
   FADH2(2-) + 2 Ferrichrome -> Flavin adenine dinucleotide oxidized + 2 iron(2+) + 2 Ferrichrome minus Fe(III) + 2 hydron  (cytosol)

295. Aerobactin reductase
   2 Aerobactin + FADH2(2-) -> 2 aerobactinate(3-) + Flavin adenine dinucleotide oxidized + 2 iron(2+) + 2 hydron  (cytosol)

296. Ferroxamine reductase
   FADH2(2-) + 2 Generic ferrioxamine-Fe-III -> Flavin adenine dinucleotide oxidized + 2 iron(2+) + 2 Ferroxamine minus Fe(3) + 2 hydron  (cytosol)
   Genes: EIHJDBNP_02073

297. Fe(III)hydroxamate reductase
   FADH2(2-) + 2 Fe(III)hydroxamate -> Flavin adenine dinucleotide oxidized + 2 iron(2+) + 2 Fe(III)hydoxamate, unloaded + 2 hydron  (cytosol)

298. Coprogen(Fe(III)) reductase
   2 Coprogen + FADH2(2-) -> 2 Coprogen unloaded (no Fe(III)) + Flavin adenine dinucleotide oxidized + 2 iron(2+) + 2 hydron  (cytosol)

299. Acyl-CoA dehydrogenase (hexadecanoyl-CoA)
   Flavin adenine dinucleotide oxidized + palmitoyl-CoA(4-) <-> FADH2(2-) + (E)-hexadec-2-enoyl-CoA(4-)  (cytosol)
   Genes: EIHJDBNP_02360

300. Acyl-CoA dehydrogenase (octadecanoyl-CoA)
   Flavin adenine dinucleotide oxidized + stearoyl-CoA(4-) <-> FADH2(2-) + trans-2-octadecenoyl-CoA(4-)  (cytosol)
   Genes: EIHJDBNP_02360

301. Acyl-CoA dehydrogenase (dodecanoyl-CoA)
   lauroyl-CoA(4-) + Flavin adenine dinucleotide oxidized <-> trans-dodec-2-enoyl-CoA(4-) + FADH2(2-)  (cytosol)
   Genes: EIHJDBNP_02360

302. Acyl-CoA dehydrogenase (octanoyl-CoA)
   Flavin adenine dinucleotide oxidized + octanoyl-CoA(4-) <-> FADH2(2-) + trans-oct-2-enoyl-CoA(4-)  (cytosol)
   Genes: EIHJDBNP_02360

303. Acyl-CoA dehydrogenase (hexanoyl-CoA)
   Flavin adenine dinucleotide oxidized + hexanoyl-CoA(4-) <-> FADH2(2-) + trans-hex-2-enoyl-CoA(4-)  (cytosol)
   Genes: EIHJDBNP_02360

304. Acyl-CoA dehydrogenase (decanoyl-CoA)
   decanoyl-CoA(4-) + Flavin adenine dinucleotide oxidized <-> trans-dec-2-enoyl-CoA(4-) + FADH2(2-)  (cytosol)
   Genes: EIHJDBNP_02360

305. Acyl-CoA dehydrogenase (tetradecanoyl-CoA)
   Flavin adenine dinucleotide oxidized + myristoyl-CoA(4-) <-> FADH2(2-) + trans-tetradec-2-enoyl-CoA(4-)  (cytosol)
   Genes: EIHJDBNP_02360

306. Acyl-CoA dehydrogenase (butanoyl-CoA)
   crotonoyl-CoA(4-) + FADH2(2-) -> butyryl-CoA(4-) + Flavin adenine dinucleotide oxidized  (cytosol)
   Genes: EIHJDBNP_03797

307. Acyl-CoA dehydrogenase (butanoyl-CoA)
   butyryl-CoA(4-) + Flavin adenine dinucleotide oxidized -> crotonoyl-CoA(4-) + FADH2(2-)  (cytosol)
   Genes: EIHJDBNP_02360

308. Acylphosphatase (C18:0)
   water + Octadecanoyl-phosphate (n-C18:0) -> 2 hydron + octadecanoate + hydrogenphosphate  (cytosol)
   Genes: EIHJDBNP_02997

309. 2-acyl-glycerophospho-glycerol acyltransferase (n-C18:0)
   2-Acyl-sn-glycero-3-phosphoglycerol (n-C18:0) + ATP(4-) + octadecanoate -> adenosine 5'-monophosphate(2-) + Phosphatidylglycerol (dioctadecanoyl, n-C18:0) + diphosphate(3-)  (cytosol)
   Genes: EIHJDBNP_00299

310. Phosphatidylglycerol synthase (n-C14:1)
   CDP-1,2-ditetradec-7-enoylglycerol + sn-glycerol 3-phosphate(2-) -> cytidine 5'-monophosphate(2-) + hydron + Phosphatidylglycerophosphate (ditetradec-7-enoyl, n-C14:1)  (cytosol)
   Genes: EIHJDBNP_04014

311. Phosphatidylglycerol phosphate phosphatase (n-C14:1)
   water + Phosphatidylglycerophosphate (ditetradec-7-enoyl, n-C14:1) -> Phosphatidylglycerol (ditetradec-7-enoyl, n-C14:1) + hydrogenphosphate  (cytosol)
   Genes: EIHJDBNP_02509 or EIHJDBNP_03429

312. Phosphatidylserine syntase (n-C14:1)
   CDP-1,2-ditetradec-7-enoylglycerol + L-serine -> cytidine 5'-monophosphate(2-) + hydron + Phosphatidylserine (ditetradec-7-enoyl, n-C14:1)  (cytosol)
   Genes: EIHJDBNP_04677

313. Phosphatidylserine syntase (n-C18:0)
   CDP-1,2-dioctadecanoylglycerol + L-serine -> cytidine 5'-monophosphate(2-) + hydron + Phosphatidylserine (dioctadecanoyl, n-C18:0)  (cytosol)
   Genes: EIHJDBNP_04677

314. CDP-Diacylglycerol pyrophostatase (n-C18:0)
   CDP-1,2-dioctadecanoylglycerol + water -> cytidine 5'-monophosphate(2-) + 2 hydron + 1,2-dioctadecanoyl-sn-glycerol 3-phosphate  (cytosol)
   Genes: EIHJDBNP_01524

315. Phosphatidate phosphatase (n-C18:0)
   water + 1,2-dioctadecanoyl-sn-glycerol 3-phosphate -> 1,2-dioctadecanoyl-sn-glycerol + hydrogenphosphate  (cytosol)
   Genes: EIHJDBNP_03429

316. Diacylglycerol kinase (n-C18:0)
   1,2-dioctadecanoyl-sn-glycerol + ATP(4-) -> ADP(3-) + hydron + 1,2-dioctadecanoyl-sn-glycerol 3-phosphate  (cytosol)
   Genes: EIHJDBNP_01663

317. CDP-Diacylglycerol pyrophostatase (n-C14:0)
   CDP-1,2-ditetradecanoylglycerol + water -> cytidine 5'-monophosphate(2-) + 2 hydron + 1,2-dimyrsitoylphosphatidate(2-)  (cytosol)
   Genes: EIHJDBNP_01524

318. Phosphatidylglycerol synthase (n-C14:0)
   CDP-1,2-ditetradecanoylglycerol + sn-glycerol 3-phosphate(2-) -> cytidine 5'-monophosphate(2-) + hydron + Phosphatidylglycerophosphate (ditetradecanoyl, n-C14:0)  (cytosol)
   Genes: EIHJDBNP_04014

319. Phosphatidylglycerol phosphate phosphatase (n-C14:0)
   water + Phosphatidylglycerophosphate (ditetradecanoyl, n-C14:0) -> Phosphatidylglycerol (ditetradecanoyl, n-C14:0) + hydrogenphosphate  (cytosol)
   Genes: EIHJDBNP_02509 or EIHJDBNP_03429

320. Lipid A disaccaride synthase
   lipid X(2-) + UDP-2,3-bis(3-hydroxytetradecanoyl)glucosamine -> hydron + 2,3,2',3'-tetrakis(3-hydroxytetradecanoyl)-alpha-D-glucosaminyl-1,6-beta-D-glucosamine 1-phosphate(2-) + UDP(3-)  (cytosol)
   Genes: EIHJDBNP_02294

321. 3-hydroxyacyl-[acyl-carrier-protein] dehydratase (n-C14:0)
   (R)-3-Hydroxytetradecanoyl-[acyl-carrier protein] -> water + Trans-Tetradec-2-enoyl-[acyl-carrier protein]  (cytosol)
   Genes: EIHJDBNP_02983 or EIHJDBNP_02292

322. Phosphatidylglycerol synthase (n-C18:1)
   CDP-1,2-dioctadec-11-enoylglycerol + sn-glycerol 3-phosphate(2-) -> cytidine 5'-monophosphate(2-) + hydron + Phosphatidylglycerophosphate (dioctadec-11-enoyl, n-C18:1)  (cytosol)
   Genes: EIHJDBNP_04014

323. Phosphatidylglycerol phosphate phosphatase (n-C18:1)
   water + Phosphatidylglycerophosphate (dioctadec-11-enoyl, n-C18:1) -> Phosphatidylglycerol (dioctadec-11-enoyl, n-C18:1) + hydrogenphosphate  (cytosol)
   Genes: EIHJDBNP_03429 or EIHJDBNP_02509

324. Lysophospholipase L2 (acyltransferase, 2-acyl-glycerophosphoglycerol, n-C18:1)
   2-Acyl-sn-glycero-3-phosphoglycerol (n-C18:1) + Phosphatidylglycerol (dioctadec-11-enoyl, n-C18:1) -> Acyl phosphatidylglycerol (n-C18:1) + sn-glycero-3-phosphoglycerol(1-)  (cytosol)
   Genes: EIHJDBNP_01417

325. Lysophospholipase L2 (acyltransferase, 2-acyl-glycerophosphoethanolamine, n-C18:1)
   2-Acyl-sn-glycero-3-phosphoethanolamine (n-C18:1) + Phosphatidylglycerol (dioctadec-11-enoyl, n-C18:1) -> Acyl phosphatidylglycerol (n-C18:1) + glycerophosphatidylethanolamine  (cytosol)
   Genes: EIHJDBNP_01417

326. Cyclopropane fatty acid synthase (Phosphatidylglycerol, n-C18:0)
   2 (S)-S-adenosyl-L-methionine + Phosphatidylglycerol (dioctadec-11-enoyl, n-C18:1) -> 2 S-adenosyl-L-homocysteine zwitterion + Cyclopropane phosphatidylglycerol (dioctadec-11,12-cyclo-anoyl, n-C18:0 cyclo) + 2 hydron  (cytosol)
   Genes: EIHJDBNP_03763

327. Phosphatidylserine syntase (n-C18:1)
   CDP-1,2-dioctadec-11-enoylglycerol + L-serine -> cytidine 5'-monophosphate(2-) + hydron + Phosphatidylserine (dioctadec-11-enoyl, n-C18:1)  (cytosol)
   Genes: EIHJDBNP_04677

328. Ribonucleoside-diphosphate reductase (GDP) (glutaredoxin)
   GDP(3-) + Glutaredoxin (reduced) -> dGDP(3-) + Glutaredoxin (oxidized) + water  (cytosol)
   Genes: (EIHJDBNP_02888 and EIHJDBNP_00109 and EIHJDBNP_00110) or (EIHJDBNP_00109 and EIHJDBNP_00110 and EIHJDBNP_03169) or (EIHJDBNP_00109 and EIHJDBNP_00110 and EIHJDBNP_03755) or (EIHJDBNP_00109 and EIHJDBNP_00110 and EIHJDBNP_01201)

329. Phosphatidylserine syntase (n-C16:1)
   CDP-1,2-dihexadec-9-enoylglycerol + L-serine -> cytidine 5'-monophosphate(2-) + hydron + Phosphatidylserine (dihexadec-9-enoyl, n-C16:1)  (cytosol)
   Genes: EIHJDBNP_04677

330. Phosphatidylglycerol synthase (n-C16:1)
   CDP-1,2-dihexadec-9-enoylglycerol + sn-glycerol 3-phosphate(2-) -> cytidine 5'-monophosphate(2-) + hydron + Phosphatidylglycerophosphate (dihexadec-9-enoyl, n-C16:1)  (cytosol)
   Genes: EIHJDBNP_04014

331. Phosphatidylglycerol phosphate phosphatase (n-C16:1)
   water + Phosphatidylglycerophosphate (dihexadec-9-enoyl, n-C16:1) -> Phosphatidylglycerol (dihexadec-9-enoyl, n-C16:1) + hydrogenphosphate  (cytosol)
   Genes: EIHJDBNP_02509 or EIHJDBNP_03429

332. FMNH2-dependent monooxygenase (butanesulfonate)
   butane-1-sulfonate + FMNH2(2-) + dioxygen -> butanal + FMN + water + hydron + sulfite  (cytosol)
   Genes: EIHJDBNP_02971

333. Fe(III)hydroxamate reductase
   2 Fe(III)hydroxamate + FMNH2(2-) -> 2 iron(2+) + 2 Fe(III)hydoxamate, unloaded + FMN + 2 hydron  (cytosol)

334. FMNH2-dependent monooxygenase (sulfoacetate)
   FMNH2(2-) + dioxygen + sulfonatoacetate -> FMN + glyoxylate + water + hydron + sulfite  (cytosol)
   Genes: EIHJDBNP_02971

335. Ferrichrome reductase
   2 Ferrichrome + FMNH2(2-) -> 2 iron(2+) + 2 Ferrichrome minus Fe(III) + FMN + 2 hydron  (cytosol)

336. Aerobactin reductase
   2 Aerobactin + FMNH2(2-) -> 2 aerobactinate(3-) + 2 iron(2+) + FMN + 2 hydron  (cytosol)

337. Ferroxamine reductase
   2 Generic ferrioxamine-Fe-III + FMNH2(2-) -> 2 iron(2+) + 2 Ferroxamine minus Fe(3) + FMN + 2 hydron  (cytosol)
   Genes: EIHJDBNP_02073

338. Fe-enterobactin reduction (Fe(III)-unloading)
   2 Fe-enterobactin + FMNH2(2-) -> 2 enterobactin + 2 iron(2+) + FMN + 2 hydron  (cytosol)

339. FMNH2-dependent monooxygenase (methanesulfonate)
   FMNH2(2-) + methanesulfonate + dioxygen -> formaldehyde + FMN + water + hydron + sulfite  (cytosol)
   Genes: EIHJDBNP_02971

340. Coprogen(Fe(III)) reductase
   2 Coprogen + FMNH2(2-) -> 2 Coprogen unloaded (no Fe(III)) + 2 iron(2+) + FMN + 2 hydron  (cytosol)

341. Dihydroneopterin aldolase reversible
   Dihydroneopterin <-> 2-amino-6-(hydroxymethyl)-7,8-dihydropteridin-4-ol + (Z)-1,2-ethenediol  (cytosol)
   Genes: EIHJDBNP_00619

342. CDP-Diacylglycerol pyrophostatase (n-C12:0)
   CDP-1,2-didodecanoylglycerol + water -> cytidine 5'-monophosphate(2-) + 2 hydron + 1,2-didodecanoyl-sn-glycerol 3-phosphate  (cytosol)
   Genes: EIHJDBNP_01524

343. Phosphatidylserine syntase (n-C12:0)
   CDP-1,2-didodecanoylglycerol + L-serine -> cytidine 5'-monophosphate(2-) + hydron + Phosphatidylserine (didodecanoyl, n-C12:0)  (cytosol)
   Genes: EIHJDBNP_04677

344. Acyl-phosphate:glycerol-3-phosphate acyltransferase (C18:1)
   sn-glycerol 3-phosphate(2-) + Octadecanoyl-phosphate (n-C18:1) -> 1-octadec-11-enoyl-sn-glycerol 3-phosphate + hydron + hydrogenphosphate  (cytosol)
   Genes: EIHJDBNP_00620

345. Acylphosphatase (C18:1)
   water + Octadecanoyl-phosphate (n-C18:1) -> 2 hydron + oleate + hydrogenphosphate  (cytosol)
   Genes: EIHJDBNP_02997

346. 2-acyl-glycerophospho-glycerol acyltransferase (n-C18:1)
   2-Acyl-sn-glycero-3-phosphoglycerol (n-C18:1) + ATP(4-) + oleate -> adenosine 5'-monophosphate(2-) + Phosphatidylglycerol (dioctadec-11-enoyl, n-C18:1) + diphosphate(3-)  (cytosol)
   Genes: EIHJDBNP_00299

347. 2-acyl-glycerophospho-ethanolamine acyltransferase (n-C18:1)
   2-Acyl-sn-glycero-3-phosphoethanolamine (n-C18:1) + ATP(4-) + oleate -> adenosine 5'-monophosphate(2-) + Phosphatidylethanolamine (dioctadec-11-enoyl, n-C18:1) + diphosphate(3-)  (cytosol)
   Genes: EIHJDBNP_00299

348. L-methionine-S-oxide reductase
   L-methionine (S)-S-oxide + Reduced thioredoxin -> water + L-methionine + Oxidized thioredoxin  (cytosol)
   Genes: (EIHJDBNP_04674 and EIHJDBNP_01957) or (EIHJDBNP_01372 and EIHJDBNP_01957) or (EIHJDBNP_01145 and EIHJDBNP_04674) or (EIHJDBNP_01145 and EIHJDBNP_01372)

349. L-methionine-R-sulfoxide reductase
   L-methionine (R)-S-oxide + Reduced thioredoxin -> water + L-methionine + Oxidized thioredoxin  (cytosol)
   Genes: (EIHJDBNP_04674 and EIHJDBNP_03878) or (EIHJDBNP_01372 and EIHJDBNP_03878) or (EIHJDBNP_03925 and EIHJDBNP_01372) or (EIHJDBNP_03925 and EIHJDBNP_04674)

350. Ribonucleoside-diphosphate reductase (GDP)
   GDP(3-) + Reduced thioredoxin -> dGDP(3-) + water + Oxidized thioredoxin  (cytosol)
   Genes: (EIHJDBNP_01372 and EIHJDBNP_04368 and EIHJDBNP_04369) or (EIHJDBNP_04674 and EIHJDBNP_04368 and EIHJDBNP_04369)

351. Hydrogen peroxide reductase (thioredoxin)
   hydrogen peroxide + Reduced thioredoxin -> 2 water + Oxidized thioredoxin  (cytosol)
   Genes: (EIHJDBNP_01372 and EIHJDBNP_04586) or EIHJDBNP_03813 or (EIHJDBNP_04674 and EIHJDBNP_04586)

352. DsbD reductase
   Fused thiol:disulfide interchange protein (oxidized) + Reduced thioredoxin -> Fused thiol:disulfide interchange protein (reduced) + Oxidized thioredoxin  (cytosol)
   Genes: (EIHJDBNP_04674 and EIHJDBNP_01866) or (EIHJDBNP_01372 and EIHJDBNP_01866)

353. Heme O synthase
   2-trans,6-trans-farnesyl diphosphate(3-) + water + ferroheme b(2-) -> ferroheme o(2-) + diphosphate(3-)  (cytosol)
   Genes: EIHJDBNP_02519

354. isochorismate synthase
   chorismate(2-) -> isochorismate(2-)  (cytosol)
   Genes: EIHJDBNP_02649

355. Dihydroneopterin monophosphate dephosphorylase
   7,8-dihydroneopterin 3'-phosphate(2-) + water -> Dihydroneopterin + hydrogenphosphate  (cytosol)

356. Dihydroneopterin epimerase
   Dihydroneopterin <-> 7,8-dihydromonapterin  (cytosol)
   Genes: EIHJDBNP_00619

357. Cyanide sulfurtransferase
   hydrogen cyanide + Thiosulfate -> hydron + sulfite + thiocyanate  (cytosol)
   Genes: EIHJDBNP_00974 or EIHJDBNP_00100 or EIHJDBNP_04619

358. GDP-D-mannose dehydratase
   GDP-alpha-D-mannose(2-) -> Ecoli_panGEMs__gdpofuc_DUP1 + water  (cytosol)
   Genes: EIHJDBNP_04195

359. GDP-4-dehydro-6-deoxy-D-mannose epimerase
   Ecoli_panGEMs__gdpofuc_DUP1 -> GDP-4-dehydro-6-deoxy-alpha-D-mannose(2-)  (cytosol)
   Genes: EIHJDBNP_04194

360. glutaminase
   L-glutamine + water -> L-glutamate(1-) + ammonium  (cytosol)
   Genes: EIHJDBNP_02577 or EIHJDBNP_03655

361. DTDP-4-amino-4,6-dideoxy-D-glucose transaminase
   dTDP-4-dehydro-6-deoxy-alpha-D-glucose(2-) + L-glutamate(1-) -> 2-oxoglutarate(2-) + DTDP-4-amino-4,6-dideoxy-D-galactose  (cytosol)
   Genes: EIHJDBNP_01381

362. L-ascorbate 6-phosphate lactonase
   L-ascorbate-6-phosphate + water -> 3-dehydro-L-gulonate 6-phosphate + hydron  (cytosol)
   Genes: EIHJDBNP_01924

363. Phosphonate hydrogenase (periplasm)
   water + hydrogenphosphite -> dihydrogen + hydrogenphosphate  (periplasm)
   Genes: EIHJDBNP_02475

364. Cyanide sulfurtransferase (periplasmic)
   hydrogen cyanide + Thiosulfate -> hydron + sulfite + thiocyanate  (periplasm)
   Genes: EIHJDBNP_03457

365. superoxide dismutase, EC 1.15.1.1
   2 hydron + 2 superoxide -> hydrogen peroxide + dioxygen  (periplasm)
   Genes: EIHJDBNP_03748

366. Core oligosaccharide lipid A:hexadecanoate transferase (n-C16:0) (extracellular membrane)
   Core oligosaccharide lipid A + hydron + hexadecanoate -> water + Hepta-acylated core oligosaccharide lipid A (E. coli)  (extracellular space)
   Genes: EIHJDBNP_02677

367. Lipid A:hexadecanoate transferase (n-C16:0) (extracellular membrane)
   hydron + hexadecanoate + (Kdo)2-lipid A(6-) (E. coli) -> water + Hepta-acylated KDO(2)-lipid (A)  (extracellular space)
   Genes: EIHJDBNP_02677

368. Enterobacterial common antigen polymerase (periplasm)
   2 alpha-D-FucNAc4-(1->4)-beta-D-ManNAcA-(1->4)-D-GlcNAc-undecaprenyl diphosphate(3-) -> (enterobacterial common antigen)x2 undecaprenyl-diphosphate + hydron + ditrans,polycis-undecaprenyl diphosphate(3-)  (periplasm)
   Genes: EIHJDBNP_01375 and EIHJDBNP_01384

369. Enterobacterial common antigen polymerase (periplasm)
   (enterobacterial common antigen)x2 undecaprenyl-diphosphate + alpha-D-FucNAc4-(1->4)-beta-D-ManNAcA-(1->4)-D-GlcNAc-undecaprenyl diphosphate(3-) -> (enterobacterial common antigen)x3 undecaprenyl-diphosphate + hydron + ditrans,polycis-undecaprenyl diphosphate(3-)  (periplasm)
   Genes: EIHJDBNP_01375 and EIHJDBNP_01384

370. Enterobacterial common antigen polymerase (periplasm)
   (enterobacterial common antigen)x3 undecaprenyl-diphosphate + alpha-D-FucNAc4-(1->4)-beta-D-ManNAcA-(1->4)-D-GlcNAc-undecaprenyl diphosphate(3-) -> (enterobacterial common antigen)x4 undecaprenyl-diphosphate + hydron + ditrans,polycis-undecaprenyl diphosphate(3-)  (periplasm)
   Genes: EIHJDBNP_01375 and EIHJDBNP_01384

371. Enterobacterial common antigen (x4) O-antigen ligase (periplasm)
   Core oligosaccharide lipid A + (enterobacterial common antigen)x4 undecaprenyl-diphosphate -> (enterobacterial common antigen)x4 core oligosaccharide lipid A + hydron + ditrans,polycis-undecaprenyl diphosphate(3-)  (periplasm)
   Genes: GAP

372. Lipid A core kinase (periplasm)
   Core oligosaccharide lipid A + ditrans,polycis-undecaprenyl diphosphate(3-) -> Core oligosaccharide lipid A diphosphate + ditrans,polycis-undecaprenyl phosphate(2-)  (periplasm)
   Genes: EIHJDBNP_04308

373. Fe(III)hydroxamate reductase
   2 Fe(III)hydroxamate + 1,5-dihydroriboflavin -> 2 iron(2+) + 2 Fe(III)hydoxamate, unloaded + 2 hydron + riboflavin  (cytosol)

374. Fe-enterobactin reduction (Fe(III)-unloading)
   2 Fe-enterobactin + 1,5-dihydroriboflavin -> 2 enterobactin + 2 iron(2+) + 2 hydron + riboflavin  (cytosol)

375. 4-amino-4-deoxy-L-arabinotransferase (LPS lipid A modification, periplasmic face of membrane))
   Core oligosaccharide lipid A + Undecaprenyl phosphate-4-amino-4-deoxy-L-arabinose -> 4-Amino-4-deoxy-L-arabinose modified core oligosaccharide lipid A + ditrans,polycis-undecaprenyl phosphate(2-)  (periplasm)
   Genes: EIHJDBNP_04392

376. N-Acetyl-D-glucosamine(anhydrous)N-Acetylmuramyl-tetrapeptide amidase
   N-Acetyl-D-glucosamine(anhydrous)N-Acetylmuramyl-tetrapeptide + water -> L-alanine-D-glutamate-meso-2,6-diaminoheptanedioate-D-alanine + N-Acetyl-D-glucosamine(anhydrous)N-Acetylmuramic acid  (cytosol)
   Genes: EIHJDBNP_02219

377. Tetrapeptide L,D-carboxypeptidase
   L-alanine-D-glutamate-meso-2,6-diaminoheptanedioate-D-alanine + water -> L-alanine-D-glutamate-meso-2,6-diaminoheptanedioate + D-alanine  (cytosol)
   Genes: EIHJDBNP_03336

378. L-alanyl-gamma-D-glutamyl-meso-diaminopimelate hydrolase
   L-alanine-D-glutamate-meso-2,6-diaminoheptanedioate + water -> meso-2,6-diaminopimelic acid dizwitterion + L-alanyl-D-glutamate(1-)  (cytosol)
   Genes: EIHJDBNP_03473

379. UDP-N-acetylmuramate:L-alanyl-gamma-D-glutamyl-meso-diaminopimelate ligase
   L-alanine-D-glutamate-meso-2,6-diaminoheptanedioate + ATP(4-) + UDP-N-acetyl-alpha-D-muramate(3-) -> ADP(3-) + hydron + hydrogenphosphate + UDP-N-acetyl-alpha-D-muramoyl-L-alanyl-D-gamma-glutamyl-meso-2,6-diaminoheptanedioate(4-)  (cytosol)
   Genes: EIHJDBNP_01968

380. D-Amino acid dehydrogenase
   D-alanine + Flavin adenine dinucleotide oxidized + water -> FADH2(2-) + ammonium + pyruvate  (cytosol)
   Genes: EIHJDBNP_03333

381. UDP-N-acetylmuramate:L-alanyl-gamma-D-glutamyl-meso-diaminopimelate-D-alanine ligase
   L-alanine-D-glutamate-meso-2,6-diaminoheptanedioate-D-alanine + ATP(4-) + UDP-N-acetyl-alpha-D-muramate(3-) -> ADP(3-) + hydron + hydrogenphosphate + UDP-N-acetylmuramoyl-L-alanyl-D-gamma-glutamyl-meso-2,6-diaminopimelate-D-alanine  (cytosol)
   Genes: EIHJDBNP_01968

382. UDP-N-acetylmuramoyl-L-alanyl-D-gamma-glutamyl-meso-2,6-diaminopimelate-D-alanine L,D-carboxypeptidase
   water + UDP-N-acetylmuramoyl-L-alanyl-D-gamma-glutamyl-meso-2,6-diaminopimelate-D-alanine -> D-alanine + UDP-N-acetyl-alpha-D-muramoyl-L-alanyl-D-gamma-glutamyl-meso-2,6-diaminoheptanedioate(4-)  (cytosol)
   Genes: EIHJDBNP_03336

383. N-Acetyl-D-glucosamine(anhydrous)N-Acetylmuramyl beta -1,4-N-acetylglucosaminidase
   N-Acetyl-D-glucosamine(anhydrous)N-Acetylmuramic acid + water -> N-acetyl-D-glucosamine + 1,6-anhydro-N-acetyl-beta-muramate  (cytosol)
   Genes: EIHJDBNP_03212

384. 2,3-diaminopropionate amonnia lyase
   2,3-diaminopropionate + water -> 2 ammonium + pyruvate  (cytosol)
   Genes: EIHJDBNP_00316

385. Aerobactin reductase
   2 Aerobactin + 1,5-dihydroriboflavin -> 2 aerobactinate(3-) + 2 iron(2+) + 2 hydron + riboflavin  (cytosol)

386. Ferroxamine reductase
   2 Generic ferrioxamine-Fe-III + 1,5-dihydroriboflavin -> 2 iron(2+) + 2 Ferroxamine minus Fe(3) + 2 hydron + riboflavin  (cytosol)
   Genes: EIHJDBNP_02073

387. Ferrichrome reductase
   2 Ferrichrome + 1,5-dihydroriboflavin -> 2 iron(2+) + 2 Ferrichrome minus Fe(III) + 2 hydron + riboflavin  (cytosol)

388. Coprogen(Fe(III)) reductase
   2 Coprogen + 1,5-dihydroriboflavin -> 2 Coprogen unloaded (no Fe(III)) + 2 iron(2+) + 2 hydron + riboflavin  (cytosol)

389. Alpha-amylase
   1,4-alpha-D-glucan -> Maltohexaose  (cytosol)
   Genes: EIHJDBNP_04029

390. Alpha-amylase (periplasm)
   1,4-alpha-D-glucan -> Maltohexaose  (periplasm)
   Genes: EIHJDBNP_01165

391. N-Acetyl-D-glucosamine(anhydrous)N-Acetylmuramyl-tetrapeptide L,D-carboxypeptidase
   N-Acetyl-D-glucosamine(anhydrous)N-Acetylmuramyl-tetrapeptide + water -> D-alanine + N-Acetyl-D-glucosamine(anhydrous)N-Acetylmuramyl-tripeptide  (cytosol)
   Genes: EIHJDBNP_03336

392. N-Acetyl-D-glucosamine(anhydrous)N-Acetylmuramyl-tripeptide amidase
   N-Acetyl-D-glucosamine(anhydrous)N-Acetylmuramyl-tripeptide + water -> L-alanine-D-glutamate-meso-2,6-diaminoheptanedioate + N-Acetyl-D-glucosamine(anhydrous)N-Acetylmuramic acid  (cytosol)
   Genes: EIHJDBNP_02219

393. N-Acetyl-D-glucosamine(anhydrous)N-Acetylmuramyl-tripeptide beta -1,4-N-acetylglucosaminidase
   N-Acetyl-D-glucosamine(anhydrous)N-Acetylmuramyl-tripeptide + water -> N-acetyl-D-glucosamine + 1,6-anhydrous-N-Acetylmuramyl-tripeptide  (cytosol)
   Genes: EIHJDBNP_03212

394. Anhydrous-N-Acetylmuramyl-tripeptide amidase
   1,6-anhydrous-N-Acetylmuramyl-tripeptide + water -> L-alanine-D-glutamate-meso-2,6-diaminoheptanedioate + 1,6-anhydro-N-acetyl-beta-muramate  (cytosol)
   Genes: EIHJDBNP_02219

395. Selenophosphate synthase
   ATP(4-) + water + selanide -> adenosine 5'-monophosphate(2-) + hydrogenphosphate + Selenophosphate  (cytosol)
   Genes: EIHJDBNP_03864

396. selenophosphate:O-phospho-L-seryl-tRNASec selenium transferase
   Ecoli_panGEMs__C16638 + water + Selenophosphate -> 2 hydrogenphosphate + Ecoli_panGEMs__sectrna  (cytosol)
   Genes: EIHJDBNP_01183

397. Undecaprenyl phosphate-L-Ara4FN transferase
   ditrans,polycis-undecaprenyl phosphate(2-) + UDP-4-deoxy-4-formamido-beta-L-arabinopyranose(2-) -> Undecaprenyl phosphate-4-amino-4-formyl-L-arabinose + UDP(3-)  (cytosol)
   Genes: EIHJDBNP_04389

398. Undecaprenyl phosphate-L-Ara4FN formylase
   water + Undecaprenyl phosphate-4-amino-4-formyl-L-arabinose -> formate + Undecaprenyl phosphate-4-amino-4-deoxy-L-arabinose  (cytosol)
   Genes: EIHJDBNP_04391

399. Heptosyltransferase II (LPS core synthesis)
   ADP-L-glycero-beta-D-manno-heptose(2-) + heptosyl-(KDO)2-lipid A(6-) -> ADP(3-) + hydron + Heptosyl-heptosyl-kdo2-lipidA  (cytosol)
   Genes: EIHJDBNP_01210

400. LPS heptose kinase I (LPS core synthesis)
   ATP(4-) + Heptosyl-heptosyl-kdo2-lipidA -> ADP(3-) + hydron + Phospho-heptosyl-heptosyl-kdo2-lipidA  (cytosol)
   Genes: EIHJDBNP_01218

401. Heptosyltransferase III (LPS core synthesis)
   ADP-L-glycero-beta-D-manno-heptose(2-) + Phospho-heptosyl-heptosyl-kdo2-lipidA -> ADP(3-) + hydron + Heptosyl-phospho-heptosyl-heptosyl-kdo2-lipidA  (cytosol)
   Genes: EIHJDBNP_01220

402. LPS heptose kinase II (LPS core synthesis)
   ATP(4-) + Heptosyl-phospho-heptosyl-heptosyl-kdo2-lipidA -> ADP(3-) + hydron + Phospho-heptosyl-phospho-heptosyl-heptosyl-kdo2-lipidA  (cytosol)
   Genes: GAP

403. 3-deoxy-D-manno-octulosonic acid transferase III (LPS core biosynthesis)
   CMP-3-deoxy-beta-D-manno-octulosonate(2-) + Phospho-heptosyl-phospho-heptosyl-heptosyl-kdo2-lipidA -> cytidine 5'-monophosphate(2-) + hydron + Kdo-phospho-heptosyl-phospho-heptosyl-heptosyl-kdo2-lipidA  (cytosol)
   Genes: GAP

404. Rhamnosyltransferase I (LPS core biosynthesis)
   dTDP-6-deoxy-beta-L-mannose(2-) + Kdo-phospho-heptosyl-phospho-heptosyl-heptosyl-kdo2-lipidA -> dTDP(3-) + hydron + Inner core oligosaccharide lipid A (E coli)  (cytosol)
   Genes: GAP

405. Glucosyltransferase I (LPS core synthesis)
   Inner core oligosaccharide lipid A (E coli) + UDP-alpha-D-glucose(2-) -> Glucosyl-inner core oligosaccharide lipid A + hydron + UDP(3-)  (cytosol)
   Genes: EIHJDBNP_01219

406. Galactosyltransferase I (LPS core synthesis)
   Glucosyl-inner core oligosaccharide lipid A + UDP-alpha-D-glucose(2-) -> Galactosyl-glucosyl-inner core oligosaccharide lipid A + hydron + UDP(3-)  (cytosol)
   Genes: GAP

407. Glucosyltransferase II (LPS core synthesis)
   Galactosyl-glucosyl-inner core oligosaccharide lipid A + UDP-alpha-D-glucose(2-) -> Glucosyl-galactosyl-glucosyl-inner core oligosaccharide lipid A + hydron + UDP(3-)  (cytosol)
   Genes: GAP

408. Glucosyltransferase III (LPS core synthesis)
   Glucosyl-galactosyl-glucosyl-inner core oligosaccharide lipid A + UDP-alpha-D-glucose(2-) -> Glucosyl-glucosyl-galactosyl-glucosyl-inner core oligosaccharide lipid A + hydron + UDP(3-)  (cytosol)
   Genes: GAP

409. Heptosyltransferase IV (LPS core synthesis)
   ADP-L-glycero-beta-D-manno-heptose(2-) + Glucosyl-glucosyl-galactosyl-glucosyl-inner core oligosaccharide lipid A -> ADP(3-) + Core oligosaccharide lipid A + hydron  (cytosol)
   Genes: GAP

410. ATP maintenance requirement
   ATP(4-) + water -> ADP(3-) + hydron + hydrogenphosphate  (cytosol)
   Genes: EIHJDBNP_01893

411. Phosphoribosylaminoimidazole synthase
   ATP(4-) + 2-formamido-N(1)-(5-O-phosphonato-beta-D-ribosyl)acetamidine -> ADP(3-) + 5-amino-1-(5-phospho-D-ribosyl)imidazole + 2 hydron + hydrogenphosphate  (cytosol)
   Genes: EIHJDBNP_04593

412. Phosphoribosylaminoimidazole carboxylase
   5-amino-1-(5-phospho-D-ribosyl)imidazole + ATP(4-) + hydrogencarbonate -> 5-carboxylatoamino-1-(5-O-phosphonato-D-ribosyl)imidazole(3-) + ADP(3-) + hydron + hydrogenphosphate  (cytosol)
   Genes: EIHJDBNP_02608

413. Phospholipase A1 (phosphatidylethanolamine, n-C14:0) (periplasm)
   water + Phosphatidylethanolamine (ditetradecanoyl, n-C14:0) -> PE(0:0/14:0) + hydron + tetradecanoate  (periplasm)
   Genes: EIHJDBNP_01413

414. Phospholipase A1 (phosphatidylethanolamine, n-C16:1) (periplasm)
   water + Phosphatidylethanolamine (dihexadec-9enoyl, n-C16:1) -> 2-Acyl-sn-glycero-3-phosphoethanolamine (n-C16:1) + hydron + palmitoleate  (periplasm)
   Genes: EIHJDBNP_01413

415. Lysophospholipase L2 (2-acylglycerophosphoglycerol, n-C16:1)
   2-Acyl-sn-glycero-3-phosphoglycerol (n-C16:1) + water -> sn-glycero-3-phosphoglycerol(1-) + hydron + palmitoleate  (cytosol)
   Genes: EIHJDBNP_01417

416. Lysophospholipase L2 (2-acylglycerophosphoglycerol, n-C18:1)
   2-Acyl-sn-glycero-3-phosphoglycerol (n-C18:1) + water -> sn-glycero-3-phosphoglycerol(1-) + hydron + oleate  (cytosol)
   Genes: EIHJDBNP_01417

417. Lysophospholipase L2 (2-acylglycerophosphoethanolamine, n-C14:1)
   2-Acyl-sn-glycero-3-phosphoethanolamine (n-C14:1) + water -> glycerophosphatidylethanolamine + hydron + myristoleate  (cytosol)
   Genes: EIHJDBNP_01417

418. Lysophospholipase L2 (2-acylglycerophosphoethanolamine, n-C16:1)
   2-Acyl-sn-glycero-3-phosphoethanolamine (n-C16:1) + water -> glycerophosphatidylethanolamine + hydron + palmitoleate  (cytosol)
   Genes: EIHJDBNP_01417

419. Lysophospholipase L2 (2-acylglycerophosphoethanolamine, n-C18:1)
   2-Acyl-sn-glycero-3-phosphoethanolamine (n-C18:1) + water -> glycerophosphatidylethanolamine + hydron + oleate  (cytosol)
   Genes: EIHJDBNP_01417

420. Lysophospholipase L2 (2-acylglycerophosphoglycerol, n-C18:0)
   2-Acyl-sn-glycero-3-phosphoglycerol (n-C18:0) + water -> sn-glycero-3-phosphoglycerol(1-) + hydron + octadecanoate  (cytosol)
   Genes: EIHJDBNP_01417

421. Lysophospholipase L2 (2-acylglycerophosphoglycerol, n-C14:1)
   2-Acyl-sn-glycero-3-phosphoglycerol (n-C14:1) + water -> sn-glycero-3-phosphoglycerol(1-) + hydron + myristoleate  (cytosol)
   Genes: EIHJDBNP_01417

422. Phospholipase A1 (phosphatidylethanolamine, n-C12:0) (periplasm)
   water + Phosphatidylethanolamine (didodecanoyl, n-C12:0) -> 2-Acyl-sn-glycero-3-phosphoethanolamine (n-C12:0) + dodecanoate + hydron  (periplasm)
   Genes: EIHJDBNP_01413

423. Apolipoprotein N-acyltransferase (phosphatidylethanolamine, periplasm)
   Applipoprotein + 1,2-dihexadecanoyl-sn-glycero-3-phosphoethanolamine zwitterion -> 2-hexadecanoyl-sn-glycero-3-phosphoethanolamine zwitterion + Lipoprotein  (periplasm)
   Genes: EIHJDBNP_03779 and EIHJDBNP_02703

424. Phospholipase A1 (phosphatidylethanolamine, n-C18:1) (periplasm)
   water + Phosphatidylethanolamine (dioctadec-11-enoyl, n-C18:1) -> 2-Acyl-sn-glycero-3-phosphoethanolamine (n-C18:1) + hydron + oleate  (periplasm)
   Genes: EIHJDBNP_01413

425. Phosphatidylglycerol phosphate phosphatase (periplasm, n-C14:0)
   water + Phosphatidylglycerophosphate (ditetradecanoyl, n-C14:0) -> Phosphatidylglycerol (ditetradecanoyl, n-C14:0) + hydrogenphosphate  (periplasm)
   Genes: EIHJDBNP_02509 or EIHJDBNP_03429

426. Phospholipase A1 (phosphatidylglycerol, n-C14:0) (periplasm)
   water + Phosphatidylglycerol (ditetradecanoyl, n-C14:0) -> 2-Acyl-sn-glycero-3-phosphoglycerol (n-C14:0) + hydron + tetradecanoate  (periplasm)
   Genes: EIHJDBNP_01413

427. Phospholipase A2 (phosphatidylglycerol, n-C14:0) (periplasm)
   water + Phosphatidylglycerol (ditetradecanoyl, n-C14:0) -> 1-tetradecanoyl-sn-glycero-3-phospho-(1'-sn-glycerol)(1-) + hydron + tetradecanoate  (periplasm)
   Genes: EIHJDBNP_01413

428. Cardiolipin synthase (periplasmic, n-C14:0)
   2 Phosphatidylglycerol (ditetradecanoyl, n-C14:0) <-> Cardiolipin (tetratetradecanoyl, n-C14:0) + glycerol  (periplasm)
   Genes: EIHJDBNP_03398 or EIHJDBNP_02829

429. Cardiolipin hydrolase (periplasm, n-C14:0)
   Cardiolipin (tetratetradecanoyl, n-C14:0) + water -> hydron + 1,2-dimyrsitoylphosphatidate(2-) + Phosphatidylglycerol (ditetradecanoyl, n-C14:0)  (periplasm)

430. Phospholipase A2 (phosphatidate, n-C14:0) (periplasm)
   water + 1,2-dimyrsitoylphosphatidate(2-) -> 1-tetradecanoyl-sn-glycerol 3-phosphate + hydron + tetradecanoate  (periplasm)
   Genes: EIHJDBNP_01413

431. Lysophospholipase L1 (2-acylglycerophosphotidate, n-C14:0) (periplasm)
   1-tetradecanoyl-sn-glycerol 3-phosphate + water -> sn-glycerol 3-phosphate(2-) + hydron + tetradecanoate  (periplasm)
   Genes: EIHJDBNP_02587

432. Phospholipase A1 (phosphatidate, n-C14:0) (periplasm)
   water + 1,2-dimyrsitoylphosphatidate(2-) -> 2-tetradecanoyl-sn-glycerol 3-phosphate + tetradecanoate  (periplasm)
   Genes: EIHJDBNP_01413

433. Cardiolipin synthase (periplasmic, n-C18:0)
   2 Phosphatidylglycerol (dioctadecanoyl, n-C18:0) <-> Cardiolipin (tetraoctadecanoyl, n-C18:0) + glycerol  (periplasm)
   Genes: EIHJDBNP_03398 or EIHJDBNP_02829

434. Cardiolipin hydrolase (periplasm, n-C18:0)
   Cardiolipin (tetraoctadecanoyl, n-C18:0) + water -> hydron + 1,2-dioctadecanoyl-sn-glycerol 3-phosphate + Phosphatidylglycerol (dioctadecanoyl, n-C18:0)  (periplasm)

435. Phosphatidate phosphatase (periplasmic, n-C18:0)
   water + 1,2-dioctadecanoyl-sn-glycerol 3-phosphate -> 1,2-dioctadecanoyl-sn-glycerol + hydrogenphosphate  (periplasm)
   Genes: EIHJDBNP_03429

436. Phospholipase A2 (phosphatidate, n-C18:0) (periplasm)
   water + 1,2-dioctadecanoyl-sn-glycerol 3-phosphate -> 1-stearoyl-sn-glycero-3-phosphate(2-) + hydron + octadecanoate  (periplasm)
   Genes: EIHJDBNP_01413

437. Phospholipase A1 (phosphatidate, n-C18:0) (periplasm)
   water + 1,2-dioctadecanoyl-sn-glycerol 3-phosphate -> 2-octadecanoyl-sn-glycerol 3-phosphate + octadecanoate  (periplasm)
   Genes: EIHJDBNP_01413

438. Phospholipase A1 (phosphatidylglycerol, n-C18:0) (periplasm)
   water + Phosphatidylglycerol (dioctadecanoyl, n-C18:0) -> 2-Acyl-sn-glycero-3-phosphoglycerol (n-C18:0) + hydron + octadecanoate  (periplasm)
   Genes: EIHJDBNP_01413

439. Phospholipase A2 (phosphatidylglycerol, n-C18:0) (periplasm)
   water + Phosphatidylglycerol (dioctadecanoyl, n-C18:0) -> 1-octadecanoyl-sn-glycero-3-phospho-(1'-sn-glycerol)(1-) + hydron + octadecanoate  (periplasm)
   Genes: EIHJDBNP_01413

440. Cardiolipin synthase (periplasmic, n-C18:1)
   2 Phosphatidylglycerol (dioctadec-11-enoyl, n-C18:1) <-> Cardiolipin (tetraoctadec-11-enoyl, n-C18:1) + glycerol  (periplasm)
   Genes: EIHJDBNP_03398 or EIHJDBNP_02829

441. Cardiolipin hydrolase (periplasm, n-C18:1)
   Cardiolipin (tetraoctadec-11-enoyl, n-C18:1) + water -> hydron + 1,2-dioctadec-11-enoyl-sn-glycerol 3-phosphate + Phosphatidylglycerol (dioctadec-11-enoyl, n-C18:1)  (periplasm)

442. Phospholipase A1 (phosphatidate, n-C18:1) (periplasm)
   water + 1,2-dioctadec-11-enoyl-sn-glycerol 3-phosphate -> 2-octadec-11-enoyl-sn-glycerol 3-phosphate + oleate  (periplasm)
   Genes: EIHJDBNP_01413